Transport, extracellular in Butyrivibrio proteoclasticus B316
Subsystem of EMBL GEMs Butyrivibrio proteoclasticus B316, a genome-scale metabolic model of Butyrivibrio proteoclasticus B316. It holds 26 reactions and 10 genes.
The model file names no subsystems; reactions are grouped by the subsystem or pathway that their identifiers have in BiGG, VMH, KEGG or MetaCyc, so a group may be only a fragment of its pathway.

reaction | equation | compartment | EC | gene rule | PMID
Acetaldehyde reversible transport | Acetaldehyde [extracellular space] <=> Acetaldehyde [cytosol] | several | - | none (spontaneous) | -
L alanine reversible transport via proton symport | L-Alanine [extracellular space] + H+ [extracellular space] <=> L-Alanine [cytosol] + H+ [cytosol] | several | - | WP_013280486.1 | -
Alanine-Sodium symporter | L-Alanine [extracellular space] + Sodium [extracellular space] => L-Alanine [cytosol] + Sodium [cytosol] | several | - | WP_013280486.1 | -
ARGtiDF | L-Arginine [extracellular space] <=> L-Arginine [cytosol] | several | - | - | -
Butyrate transport via proton symport, reversible | Butyrate (n-C4:0) [extracellular space] + H+ [extracellular space] <=> Butyrate (n-C4:0) [cytosol] + H+ [cytosol] | several | - | - | -
Benzoate transport (diffusion) | Benzoate [extracellular space] <=> Benzoate [cytosol] | several | - | none (spontaneous) | -
Lysine/Cadaverine antiporter | 1,5-Diaminopentane [cytosol] + H+ [extracellular space] + L-Lysine [extracellular space] => H+ [cytosol] + L-Lysine [cytosol] + 1,5-Diaminopentane [extracellular space] | several | - | - | -
CO2 transporter via diffusion | CO2 [extracellular space] <=> CO2 [cytosol] | several | - | none (spontaneous) | -
Deoxyribose transport via ABC system | ATP [cytosol] + H2O [cytosol] + Deoxyribose [extracellular space] => ADP [cytosol] + H+ [cytosol] + Phosphate [cytosol] + Deoxyribose [cytosol] | several | - | - | -
Glyceraldehyde facilitated diffusion | D-Glyceraldehyde [extracellular space] <=> D-Glyceraldehyde [cytosol] | several | - | - | -
Glycolate transport via proton symport, reversible | Glycolate [extracellular space] + H+ [extracellular space] <=> Glycolate [cytosol] + H+ [cytosol] | several | - | - | -
Glycine reversible transport via proton symport | Glycine [extracellular space] + H+ [extracellular space] <=> Glycine [cytosol] + H+ [cytosol] | several | - | WP_013280486.1 | -
H2O transport via diffusion | H2O [extracellular space] <=> H2O [cytosol] | several | - | WP_013282235.1 (can also be spontaneous) | -
H2St | Hydrogen sulfide [extracellular space] <=> Hydrogen sulfide [cytosol] | several | - | none (spontaneous) | -
L-idonate transport via proton symport, reversible | H+ [extracellular space] + L-Idonate [extracellular space] <=> H+ [cytosol] + L-Idonate [cytosol] | several | 3.6.3 | - | -
Potassium reversible transport  via proton symport | H+ [extracellular space] + Potassium [extracellular space] => H+ [cytosol] + Potassium [cytosol] | several | - | WP_013281013.1 or WP_013281680.1 or (WP_013281013.1 and WP_013281014.1) | -
Melibiose transport in via symport | H+ [extracellular space] + Melibiose [extracellular space] => H+ [cytosol] + Melibiose [cytosol] | several | - | WP_013281007.1 | -
Methanol diffusion | Methanol [extracellular space] <=> Methanol [cytosol] | several | - | - | -
Ammonia reversible transport | Ammonium [extracellular space] <=> Ammonium [cytosol] | several | - | WP_042256284.1 (can also be spontaneous) | -
NMN permease | NMN [extracellular space] => NMN [cytosol] | several | - | WP_013282377.1 | -
O2 transport  diffusion | O2 [extracellular space] <=> O2 [cytosol] | several | - | none (spontaneous) | -
L proline reversible transport via proton symport | H+ [extracellular space] + L-Proline [extracellular space] <=> H+ [cytosol] + L-Proline [cytosol] | several | - | WP_013280901.1 | -
Na+/Proline-L symporter | Sodium [extracellular space] + L-Proline [extracellular space] => Sodium [cytosol] + L-Proline [cytosol] | several | - | WP_013280901.1 | -
Spermidine transport out via proton antiport | Spermidine [cytosol] + H+ [extracellular space] => H+ [cytosol] + Spermidine [extracellular space] | several | - | - | -
L sorbose reversible transport | L Sorbose [extracellular space] <=> L Sorbose [cytosol] | several | - | - | -
Uracil transport via facilated diffusion | Uracil [extracellular space] <=> Uracil [cytosol] | several | - | WP_013281336.1 | -

Genes: WP_013280486.1, WP_013282235.1, WP_013281013.1, WP_013281680.1, WP_013281014.1, WP_013281007.1, WP_042256284.1, WP_013282377.1, WP_013280901.1, WP_013281336.1